One subsystem of AGORA2 Akkermansia sp KLE1797, a genome-scale metabolic model of Akkermansia sp KLE1797, version 2.01: 12 reactions and 5 genes.

1. adenosylcobyric acid synthase (glutamine-hydrolysing), EC 6.3.5.10
   Adenosyl cobyrinate diamide + 4 ATP + 4 L-glutamine + 4 H2O → adenosyl-cobyric acid + 4 ADP + 4 L-glutamate + 4 H+ + 4 phosphate  (cytosol)
   Genes: HMPREF3038_RS08500

2. adenosylcobinamide-phosphate synthase, EC 6.3.1.10
   adenosyl-cobyric acid + 1-Aminopropan-2-ol + ATP → Adenosyl cobinamide + ADP + H+ + phosphate  (cytosol)
   Genes: HMPREF3038_RS08495

3. Adenosyl cobinamide kinase, EC 2.7.1.156
   Adenosyl cobinamide + ATP → Adenosyl cobinamide phosphate + ADP + H+  (cytosol)
   Genes: HMPREF3038_RS08475

4. Adenosyl cobinamide phosphate guanyltransferase, EC 2.7.1.156
   Adenosyl cobinamide phosphate + GTP + H+ → Adenosine-GDP-cobinamide + Diphosphate  (cytosol)
   Genes: HMPREF3038_RS08475

5. Adenosylcobalamin 5-phosphate synthase, EC 3.1.3.73
   Adenosine-GDP-cobinamide + N1-(alpha-D-ribosyl)-5,6-dimethylbenzimidazole → Adenosylcobalamin + GMP + H+  (cytosol)
   Genes: HMPREF3038_RS08485

6. Adenosyl cobinamide kinase (GTP), EC 2.7.1.156
   Adenosyl cobinamide + GTP → Adenosyl cobinamide phosphate + GDP + H+  (cytosol)
   Genes: HMPREF3038_RS08475

7. Cobinamide adenyltransferase, EC 2.5.1.17
   ATP + Cobinamide + H+ ⇌ Adenosyl cobinamide + triphosphate(5-)  (cytosol)

8. adenosylcobinamide-phosphate synthase, EC 6.3.1.10
   adenosyl-cobyric acid + D-1-Aminopropan-2-ol O-phosphate + ATP → Adenosyl cobinamide phosphate + ADP + H+ + phosphate  (cytosol)
   Genes: HMPREF3038_RS08495

9. alpha-ribazole 5-phosphate phosphatase, EC 3.1.3.-
   N1-(5-Phospho-alpha-D-ribosyl)-5,6-dimethylbenzimidazole + H2O → phosphate + N1-(alpha-D-ribosyl)-5,6-dimethylbenzimidazole  (cytosol)

10. threonine-phosphate decarboxylase, EC 4.1.1.81
   H+ + L-Threonine O-3-phosphate → D-1-Aminopropan-2-ol O-phosphate + CO2  (cytosol)
   Genes: HMPREF3038_RS08500

11. S adenosyl L methionine uroporphyrinogen III C methyltransferase
   S-Adenosyl-L-methionine + Uroporphyrinogen III ⇌ S-Adenosyl-L-homocysteine + H+ + Precorrin 1  (cytosol)
   Genes: HMPREF3038_RS12980

12. S adenosyl L methionine precorrin 1 C methyltransferase
   S-Adenosyl-L-methionine + Precorrin 1 ⇌ S-Adenosyl-L-homocysteine + dihydrosirohydrochlorin  (cytosol)
   Genes: HMPREF3038_RS12980

Genes: HMPREF3038_RS08475, HMPREF3038_RS08495, HMPREF3038_RS08500, HMPREF3038_RS08485, HMPREF3038_RS12980

Subsystem: Vitamin B12 metabolism